A KEGG organism pathway
Organism: Myotis lucifugus (little brown bat) (Eukaryotes > Animals > Mammals > Chiroptera) (part 1 of 14)
Derived from the reference map by orthology, which does not show that the pathway is active here.

## Reaction sequence 1
(1) Palmitoyl-CoA <=> trans-Hexadec-2-enoyl-CoA. Palmitoyl-CoA + FAD <=> trans-Hexadec-2-enoyl-CoA + FADH2 (R01279, EC 1.3.3.6, 1.3.8.7, 1.3.8.8, 1.3.8.9). Catalysed by acyl-CoA oxidase: ACOX1 (102426347); acyl-CoA dehydrogenase: ACADM (102427207); long-chain-acyl-CoA dehydrogenase: ACADL (102435683); very long chain acyl-CoA dehydrogenase: ACADVL (102423177).
(2) trans-Hexadec-2-enoyl-CoA <=> (S)-3-Hydroxyhexadecanoyl-CoA. (S)-3-Hydroxyhexadecanoyl-CoA <=> trans-Hexadec-2-enoyl-CoA + H2O (R04738, EC 4.2.1.17). Catalysed by enoyl-CoA hydratase: ECHS1 (102426007); enoyl-CoA hydratase / 3-hydroxyacyl-CoA dehydrogenase / 3,2-trans-enoyl-CoA isomerase: EHHADH (102438879); enoyl-CoA hydratase / long-chain 3-hydroxyacyl-CoA dehydrogenase: 102421232, 102423317.
(3) (S)-3-Hydroxyhexadecanoyl-CoA <=> 3-Oxopalmitoyl-CoA. (S)-3-Hydroxyhexadecanoyl-CoA + NAD+ <=> 3-Oxopalmitoyl-CoA + NADH + H+ (R04737, EC 1.1.1.211, 1.1.1.35). Catalysed by 3-hydroxyacyl-CoA dehydrogenase: HADH (102439565); enoyl-CoA hydratase / 3-hydroxyacyl-CoA dehydrogenase / 3,2-trans-enoyl-CoA isomerase: EHHADH; enoyl-CoA hydratase / long-chain 3-hydroxyacyl-CoA dehydrogenase: 102421232, 102423317.
(4) 3-Oxopalmitoyl-CoA <=> Tetradecanoyl-CoA + Acetyl-CoA. Tetradecanoyl-CoA + Acetyl-CoA <=> CoA + 3-Oxopalmitoyl-CoA (R03991, EC 2.3.1.16). Catalysed by acetyl-CoA acyltransferase 2: ACAA2 (102423649); acetyl-CoA acyltransferase: HADHB (102432768); acetyl-CoA acyltransferase 1: ACAA1 (102425698).
(5) Tetradecanoyl-CoA <=> trans-Tetradec-2-enoyl-CoA. Tetradecanoyl-CoA + FAD <=> trans-Tetradec-2-enoyl-CoA + FADH2 (R03990, EC 1.3.3.6, 1.3.8.7, 1.3.8.8, 1.3.8.9). Catalysed by acyl-CoA oxidase: ACOX1; acyl-CoA dehydrogenase: ACADM; long-chain-acyl-CoA dehydrogenase: ACADL; very long chain acyl-CoA dehydrogenase: ACADVL.
(6) trans-Tetradec-2-enoyl-CoA <=> (S)-3-Hydroxytetradecanoyl-CoA. (S)-3-Hydroxytetradecanoyl-CoA <=> trans-Tetradec-2-enoyl-CoA + H2O (R04740, EC 4.2.1.17). Catalysed by enoyl-CoA hydratase: ECHS1; enoyl-CoA hydratase / 3-hydroxyacyl-CoA dehydrogenase / 3,2-trans-enoyl-CoA isomerase: EHHADH; enoyl-CoA hydratase / long-chain 3-hydroxyacyl-CoA dehydrogenase: 102421232, 102423317.
(7) (S)-3-Hydroxytetradecanoyl-CoA <=> 3-Oxotetradecanoyl-CoA. (S)-3-Hydroxytetradecanoyl-CoA + NAD+ <=> 3-Oxotetradecanoyl-CoA + NADH (R04739, EC 1.1.1.211, 1.1.1.35). Catalysed by 3-hydroxyacyl-CoA dehydrogenase: HADH; enoyl-CoA hydratase / 3-hydroxyacyl-CoA dehydrogenase / 3,2-trans-enoyl-CoA isomerase: EHHADH; enoyl-CoA hydratase / long-chain 3-hydroxyacyl-CoA dehydrogenase: 102421232, 102423317.
(8) 3-Oxotetradecanoyl-CoA <=> Lauroyl-CoA + Acetyl-CoA. Lauroyl-CoA + Acetyl-CoA <=> CoA + 3-Oxotetradecanoyl-CoA (R03858, EC 2.3.1.16). Catalysed by acetyl-CoA acyltransferase 2: ACAA2; acetyl-CoA acyltransferase: HADHB; acetyl-CoA acyltransferase 1: ACAA1.
(9) Lauroyl-CoA <=> 2-trans-Dodecenoyl-CoA. Lauroyl-CoA + FAD <=> 2-trans-Dodecenoyl-CoA + FADH2 (R03857, EC 1.3.3.6, 1.3.8.7, 1.3.8.8). Catalysed by acyl-CoA oxidase: ACOX1; acyl-CoA dehydrogenase: ACADM; long-chain-acyl-CoA dehydrogenase: ACADL.
(10) 2-trans-Dodecenoyl-CoA <=> (S)-3-Hydroxydodecanoyl-CoA. (S)-3-Hydroxydodecanoyl-CoA <=> 2-trans-Dodecenoyl-CoA + H2O (R04170, EC 4.2.1.17). Catalysed by enoyl-CoA hydratase: ECHS1; enoyl-CoA hydratase / 3-hydroxyacyl-CoA dehydrogenase / 3,2-trans-enoyl-CoA isomerase: EHHADH; enoyl-CoA hydratase / long-chain 3-hydroxyacyl-CoA dehydrogenase: 102421232, 102423317.
(11) (S)-3-Hydroxydodecanoyl-CoA <=> 3-Oxododecanoyl-CoA. (S)-3-Hydroxydodecanoyl-CoA + NAD+ <=> 3-Oxododecanoyl-CoA + NADH + H+ (R04741, EC 1.1.1.211, 1.1.1.35). Catalysed by 3-hydroxyacyl-CoA dehydrogenase: HADH; enoyl-CoA hydratase / 3-hydroxyacyl-CoA dehydrogenase / 3,2-trans-enoyl-CoA isomerase: EHHADH; enoyl-CoA hydratase / long-chain 3-hydroxyacyl-CoA dehydrogenase: 102421232, 102423317.
(12) 3-Oxododecanoyl-CoA <=> Decanoyl-CoA + Acetyl-CoA. Decanoyl-CoA + Acetyl-CoA <=> CoA + 3-Oxododecanoyl-CoA (R04742, EC 2.3.1.16). Catalysed by acetyl-CoA acyltransferase 2: ACAA2; acetyl-CoA acyltransferase: HADHB; acetyl-CoA acyltransferase 1: ACAA1.
(13) Decanoyl-CoA <=> trans-Dec-2-enoyl-CoA. Decanoyl-CoA + FAD <=> trans-Dec-2-enoyl-CoA + FADH2 (R04754, EC 1.3.3.6, 1.3.8.7, 1.3.8.8). Catalysed by acyl-CoA oxidase: ACOX1; acyl-CoA dehydrogenase: ACADM; long-chain-acyl-CoA dehydrogenase: ACADL.
(14) trans-Dec-2-enoyl-CoA <=> (S)-Hydroxydecanoyl-CoA. (S)-Hydroxydecanoyl-CoA <=> trans-Dec-2-enoyl-CoA + H2O (R04744, EC 4.2.1.17). Catalysed by enoyl-CoA hydratase: ECHS1; enoyl-CoA hydratase / 3-hydroxyacyl-CoA dehydrogenase / 3,2-trans-enoyl-CoA isomerase: EHHADH; enoyl-CoA hydratase / long-chain 3-hydroxyacyl-CoA dehydrogenase: 102421232, 102423317.
(15) (S)-Hydroxydecanoyl-CoA <=> 3-Oxodecanoyl-CoA. (S)-Hydroxydecanoyl-CoA + NAD+ <=> 3-Oxodecanoyl-CoA + NADH + H+ (R04743, EC 1.1.1.211, 1.1.1.35). Catalysed by 3-hydroxyacyl-CoA dehydrogenase: HADH; enoyl-CoA hydratase / 3-hydroxyacyl-CoA dehydrogenase / 3,2-trans-enoyl-CoA isomerase: EHHADH; enoyl-CoA hydratase / long-chain 3-hydroxyacyl-CoA dehydrogenase: 102421232, 102423317.
(16) 3-Oxodecanoyl-CoA <=> Octanoyl-CoA + Acetyl-CoA. Octanoyl-CoA + Acetyl-CoA <=> CoA + 3-Oxodecanoyl-CoA (R03778, EC 2.3.1.16). Catalysed by acetyl-CoA acyltransferase 2: ACAA2; acetyl-CoA acyltransferase: HADHB; acetyl-CoA acyltransferase 1: ACAA1.
(17) Octanoyl-CoA <=> trans-Oct-2-enoyl-CoA. Octanoyl-CoA + FAD <=> trans-Oct-2-enoyl-CoA + FADH2 (R03777, EC 1.3.3.6, 1.3.8.7, 1.3.8.8). Catalysed by acyl-CoA oxidase: ACOX1; acyl-CoA dehydrogenase: ACADM; long-chain-acyl-CoA dehydrogenase: ACADL.
(18) trans-Oct-2-enoyl-CoA <=> (S)-3-Hydroxyoctanoyl-CoA. (S)-3-Hydroxyoctanoyl-CoA <=> trans-Oct-2-enoyl-CoA + H2O (R04746, EC 4.2.1.17). Catalysed by enoyl-CoA hydratase: ECHS1; enoyl-CoA hydratase / 3-hydroxyacyl-CoA dehydrogenase / 3,2-trans-enoyl-CoA isomerase: EHHADH; enoyl-CoA hydratase / long-chain 3-hydroxyacyl-CoA dehydrogenase: 102421232, 102423317.
(19) (S)-3-Hydroxyoctanoyl-CoA <=> 3-Oxooctanoyl-CoA. (S)-3-Hydroxyoctanoyl-CoA + NAD+ <=> 3-Oxooctanoyl-CoA + NADH + H+ (R04745, EC 1.1.1.211, 1.1.1.35). Catalysed by 3-hydroxyacyl-CoA dehydrogenase: HADH; enoyl-CoA hydratase / 3-hydroxyacyl-CoA dehydrogenase / 3,2-trans-enoyl-CoA isomerase: EHHADH; enoyl-CoA hydratase / long-chain 3-hydroxyacyl-CoA dehydrogenase: 102421232, 102423317.
(20) 3-Oxooctanoyl-CoA <=> Hexanoyl-CoA + Acetyl-CoA. Hexanoyl-CoA + Acetyl-CoA <=> CoA + 3-Oxooctanoyl-CoA (R04747, EC 2.3.1.16). Catalysed by acetyl-CoA acyltransferase 2: ACAA2; acetyl-CoA acyltransferase: HADHB; acetyl-CoA acyltransferase 1: ACAA1.
(21) Hexanoyl-CoA <=> trans-Hex-2-enoyl-CoA. Hexanoyl-CoA + FAD <=> trans-Hex-2-enoyl-CoA + FADH2 (R04751, EC 1.3.3.6, 1.3.8.1, 1.3.8.5, 1.3.8.7, 1.3.8.8). Catalysed by acyl-CoA oxidase: ACOX1; butyryl-CoA dehydrogenase: ACADS (102422902); acyl-CoA dehydrogenase: ACADM; long-chain-acyl-CoA dehydrogenase: ACADL; short-chain 2-methylacyl-CoA dehydrogenase: ACADSB (102426270).
(22) trans-Hex-2-enoyl-CoA <=> (S)-Hydroxyhexanoyl-CoA. (S)-Hydroxyhexanoyl-CoA <=> trans-Hex-2-enoyl-CoA + H2O (R04749, EC 4.2.1.17). Catalysed by enoyl-CoA hydratase: ECHS1; enoyl-CoA hydratase / 3-hydroxyacyl-CoA dehydrogenase / 3,2-trans-enoyl-CoA isomerase: EHHADH; enoyl-CoA hydratase / long-chain 3-hydroxyacyl-CoA dehydrogenase: 102421232, 102423317.
(23) (S)-Hydroxyhexanoyl-CoA <=> 3-Oxohexanoyl-CoA. (S)-Hydroxyhexanoyl-CoA + NAD+ <=> 3-Oxohexanoyl-CoA + NADH + H+ (R04748, EC 1.1.1.211, 1.1.1.35). Catalysed by 3-hydroxyacyl-CoA dehydrogenase: HADH; enoyl-CoA hydratase / 3-hydroxyacyl-CoA dehydrogenase / 3,2-trans-enoyl-CoA isomerase: EHHADH; enoyl-CoA hydratase / long-chain 3-hydroxyacyl-CoA dehydrogenase: 102421232, 102423317.
(24) 3-Oxohexanoyl-CoA <=> Butanoyl-CoA + Acetyl-CoA. Acetyl-CoA + Butanoyl-CoA <=> CoA + 3-Oxohexanoyl-CoA (R01177, EC 2.3.1.16, 2.3.1.9). Catalysed by acetyl-CoA C-acetyltransferase: ACAT2 (102422045), ACAT1 (102439816); acetyl-CoA acyltransferase 2: ACAA2; acetyl-CoA acyltransferase: HADHB; acetyl-CoA acyltransferase 1: ACAA1.
(25) Butanoyl-CoA <=> Crotonoyl-CoA. Butanoyl-CoA + FAD <=> FADH2 + Crotonoyl-CoA (R01175, EC 1.3.3.6, 1.3.8.1, 1.3.8.7). Catalysed by acyl-CoA oxidase: ACOX1; butyryl-CoA dehydrogenase: ACADS; acyl-CoA dehydrogenase: ACADM; short-chain 2-methylacyl-CoA dehydrogenase: ACADSB.
(26) Crotonoyl-CoA <=> (S)-3-Hydroxybutanoyl-CoA. (S)-3-Hydroxybutanoyl-CoA <=> Crotonoyl-CoA + H2O (R03026, EC 4.2.1.17). Catalysed by enoyl-CoA hydratase: ECHS1; enoyl-CoA hydratase / 3-hydroxyacyl-CoA dehydrogenase / 3,2-trans-enoyl-CoA isomerase: EHHADH; enoyl-CoA hydratase / long-chain 3-hydroxyacyl-CoA dehydrogenase: 102421232, 102423317.
(27) (S)-3-Hydroxybutanoyl-CoA <=> Acetoacetyl-CoA. (S)-3-Hydroxybutanoyl-CoA + NAD+ <=> Acetoacetyl-CoA + NADH + H+ (R01975, EC 1.1.1.35). Catalysed by 3-hydroxyacyl-CoA dehydrogenase: HADH; enoyl-CoA hydratase / 3-hydroxyacyl-CoA dehydrogenase / 3,2-trans-enoyl-CoA isomerase: EHHADH.
(28) Acetoacetyl-CoA <=> Acetyl-CoA. 2 Acetyl-CoA <=> CoA + Acetoacetyl-CoA (R00238, EC 2.3.1.16, 2.3.1.9). Catalysed by acetyl-CoA C-acetyltransferase: ACAT2, ACAT1; acetyl-CoA acyltransferase 2: ACAA2; acetyl-CoA acyltransferase: HADHB; acetyl-CoA acyltransferase 1: ACAA1.

## Reaction sequence 2
(1) Acyl-CoA + Acetyl-CoA => 3-Oxoacyl-CoA. Acyl-CoA + Acetyl-CoA <=> CoA + 3-Oxoacyl-CoA (R00391, EC 2.3.1.16). Catalysed by acetyl-CoA acyltransferase 2: ACAA2; acetyl-CoA acyltransferase: HADHB.
(2) 3-Oxoacyl-CoA => (3S)-3-Hydroxyacyl-CoA. (3S)-3-Hydroxyacyl-CoA + NAD+ <=> 3-Oxoacyl-CoA + NADH + H+ (R01778, EC 1.1.1.211, 1.1.1.35). Catalysed by 3-hydroxyacyl-CoA dehydrogenase: HADH; enoyl-CoA hydratase / long-chain 3-hydroxyacyl-CoA dehydrogenase: 102421232, 102423317.
(3) (3S)-3-Hydroxyacyl-CoA => trans-2,3-Dehydroacyl-CoA. (3S)-3-Hydroxyacyl-CoA <=> trans-2,3-Dehydroacyl-CoA + H2O (R02685, EC 4.2.1.17). Catalysed by enoyl-CoA hydratase: ECHS1; enoyl-CoA hydratase / long-chain 3-hydroxyacyl-CoA dehydrogenase: 102421232, 102423317.
(4) trans-2,3-Dehydroacyl-CoA => Acyl-CoA. Acyl-CoA + NADP+ <=> trans-2,3-Dehydroacyl-CoA + NADPH + H+ (R07162, EC 1.3.1.38). Catalysed by mitochondrial enoyl-[acyl-carrier protein] reductase / trans-2-enoyl-CoA reductase: MECR (102420159).
(5) From the substrate of step 1: Butanoyl-CoA + Acetyl-CoA <=> 3-Oxohexanoyl-CoA. Reaction R01177 (ACAT2, ACAT1, ACAA2, HADHB, ACAA1), as in step 24 of reaction sequence 1.
(6) 3-Oxohexanoyl-CoA <=> (S)-Hydroxyhexanoyl-CoA. Reaction R04748 (HADH, EHHADH, 102421232, 102423317), as in step 23 of reaction sequence 1.
(7) (S)-Hydroxyhexanoyl-CoA <=> trans-Hex-2-enoyl-CoA. Reaction R04749 (ECHS1, EHHADH, 102421232, 102423317), as in step 22 of reaction sequence 1.
(8) trans-Hex-2-enoyl-CoA <=> Hexanoyl-CoA. trans-Hex-2-enoyl-CoA + NADPH + H+ <=> Hexanoyl-CoA + NADP+ (R06985, EC 1.3.1.38). Catalysed by mitochondrial enoyl-[acyl-carrier protein] reductase / trans-2-enoyl-CoA reductase: MECR.
(9) Hexanoyl-CoA + Acetyl-CoA <=> 3-Oxooctanoyl-CoA. Reaction R04747 (ACAA2, HADHB, ACAA1), as in step 20 of reaction sequence 1.
(10) 3-Oxooctanoyl-CoA <=> (S)-3-Hydroxyoctanoyl-CoA. Reaction R04745 (HADH, EHHADH, 102421232, 102423317), as in step 19 of reaction sequence 1.
(11) (S)-3-Hydroxyoctanoyl-CoA <=> trans-Oct-2-enoyl-CoA. Reaction R04746 (ECHS1, EHHADH, 102421232, 102423317), as in step 18 of reaction sequence 1.
(12) trans-Oct-2-enoyl-CoA <=> Octanoyl-CoA. Octanoyl-CoA + NADP+ <=> trans-Oct-2-enoyl-CoA + NADPH + H+ (R03776, EC 1.3.1.38). Catalysed by mitochondrial enoyl-[acyl-carrier protein] reductase / trans-2-enoyl-CoA reductase: MECR.
(13) Octanoyl-CoA + Acetyl-CoA <=> 3-Oxodecanoyl-CoA. Reaction R03778 (ACAA2, HADHB, ACAA1), as in step 16 of reaction sequence 1.
(14) 3-Oxodecanoyl-CoA <=> (S)-Hydroxydecanoyl-CoA. Reaction R04743 (HADH, EHHADH, 102421232, 102423317), as in step 15 of reaction sequence 1.
(15) (S)-Hydroxydecanoyl-CoA <=> trans-Dec-2-enoyl-CoA. Reaction R04744 (ECHS1, EHHADH, 102421232, 102423317), as in step 14 of reaction sequence 1.
(16) trans-Dec-2-enoyl-CoA <=> Decanoyl-CoA. Decanoyl-CoA + NADP+ <=> trans-Dec-2-enoyl-CoA + NADPH + H+ (R04753, EC 1.3.1.38). Catalysed by mitochondrial enoyl-[acyl-carrier protein] reductase / trans-2-enoyl-CoA reductase: MECR.
(17) Decanoyl-CoA + Acetyl-CoA <=> 3-Oxododecanoyl-CoA. Reaction R04742 (ACAA2, HADHB, ACAA1), as in step 12 of reaction sequence 1.
(18) 3-Oxododecanoyl-CoA <=> (S)-3-Hydroxydodecanoyl-CoA. Reaction R04741 (HADH, EHHADH, 102421232, 102423317), as in step 11 of reaction sequence 1.
(19) (S)-3-Hydroxydodecanoyl-CoA <=> 2-trans-Dodecenoyl-CoA. Reaction R04170 (ECHS1, EHHADH, 102421232, 102423317), as in step 10 of reaction sequence 1.
(20) 2-trans-Dodecenoyl-CoA <=> Lauroyl-CoA. Lauroyl-CoA + NADP+ <=> 2-trans-Dodecenoyl-CoA + NADPH + H+ (R03856, EC 1.3.1.38). Catalysed by mitochondrial enoyl-[acyl-carrier protein] reductase / trans-2-enoyl-CoA reductase: MECR.
(21) Lauroyl-CoA + Acetyl-CoA <=> 3-Oxotetradecanoyl-CoA. Reaction R03858 (ACAA2, HADHB, ACAA1), as in step 8 of reaction sequence 1.
(22) 3-Oxotetradecanoyl-CoA <=> (S)-3-Hydroxytetradecanoyl-CoA. Reaction R04739 (HADH, EHHADH, 102421232, 102423317), as in step 7 of reaction sequence 1.
(23) (S)-3-Hydroxytetradecanoyl-CoA <=> trans-Tetradec-2-enoyl-CoA. Reaction R04740 (ECHS1, EHHADH, 102421232, 102423317), as in step 6 of reaction sequence 1.
(24) trans-Tetradec-2-enoyl-CoA <=> Tetradecanoyl-CoA. Tetradecanoyl-CoA + NADP+ <=> trans-Tetradec-2-enoyl-CoA + NADPH + H+ (R03989, EC 1.3.1.38). Catalysed by mitochondrial enoyl-[acyl-carrier protein] reductase / trans-2-enoyl-CoA reductase: MECR.
(25) Tetradecanoyl-CoA + Acetyl-CoA <=> 3-Oxopalmitoyl-CoA. Reaction R03991 (ACAA2, HADHB, ACAA1), as in step 4 of reaction sequence 1.
(26) 3-Oxopalmitoyl-CoA <=> (S)-3-Hydroxyhexadecanoyl-CoA. Reaction R04737 (HADH, EHHADH, 102421232, 102423317), as in step 3 of reaction sequence 1.
(27) (S)-3-Hydroxyhexadecanoyl-CoA <=> trans-Hexadec-2-enoyl-CoA. Reaction R04738 (ECHS1, EHHADH, 102421232, 102423317), as in step 2 of reaction sequence 1.
(28) trans-Hexadec-2-enoyl-CoA <=> Palmitoyl-CoA. Palmitoyl-CoA + NADP+ <=> trans-Hexadec-2-enoyl-CoA + NADPH + H+ (R01278, EC 1.3.1.38). Catalysed by mitochondrial enoyl-[acyl-carrier protein] reductase / trans-2-enoyl-CoA reductase: MECR.

## Reaction sequence 3
(1) trans,trans-Farnesyl diphosphate <=> Presqualene diphosphate. 2 trans,trans-Farnesyl diphosphate <=> Diphosphate + Presqualene diphosphate (R00702, EC 2.5.1.21). Catalysed by farnesyl-diphosphate farnesyltransferase: FDFT1 (102429845).
(2) Presqualene diphosphate <=> Squalene. Presqualene diphosphate + NADPH + H+ <=> Diphosphate + Squalene + NADP+ (R02872, EC 2.5.1.21). Catalysed by farnesyl-diphosphate farnesyltransferase: FDFT1.
(3) Squalene <=> (S)-2,3-Epoxysqualene. Squalene + Oxygen + [Reduced NADPH---hemoprotein reductase] <=> (S)-2,3-Epoxysqualene + [Oxidized NADPH---hemoprotein reductase] + H2O (R02874, EC 1.14.14.17). Catalysed by squalene monooxygenase: SQLE (102420731).
(4) (S)-2,3-Epoxysqualene <=> Lanosterol (R03199, EC 5.4.99.7). Catalysed by lanosterol synthase: LSS (102417671).
(5) Lanosterol <=> 4,4-Dimethyl-5alpha-cholesta-8,14,24-trien-3beta-ol. Lanosterol + 3 [Reduced NADPH---hemoprotein reductase] + 3 Oxygen <=> 4,4-Dimethyl-5alpha-cholesta-8,14,24-trien-3beta-ol + Formate + 3 [Oxidized NADPH---hemoprotein reductase] + 4 H2O (R05640, EC 1.14.14.154). Catalysed by sterol 14alpha-demethylase: 102427291.
(6) 4,4-Dimethyl-5alpha-cholesta-8,14,24-trien-3beta-ol <=> 14-Demethyllanosterol. 14-Demethyllanosterol + NADP+ <=> 4,4-Dimethyl-5alpha-cholesta-8,14,24-trien-3beta-ol + NADPH + H+ (R05639, EC 1.3.1.70). Catalysed by Delta14-sterol reductase: TM7SF2 (102422536); Delta14-sterol reductase (lamin-B receptor): LBR (102424598).
(7) 14-Demethyllanosterol <=> 4alpha-Methylzymosterol-4-carboxylate. 14-Demethyllanosterol + 6 Ferrocytochrome b5 + 3 Oxygen + 6 H+ <=> 4alpha-Methylzymosterol-4-carboxylate + 6 Ferricytochrome b5 + 4 H2O (R07509, EC 1.14.18.9). Catalysed by methylsterol monooxygenase: MSMO1 (102429336).
(8) 4alpha-Methylzymosterol-4-carboxylate <=> 3-Keto-4-methylzymosterol. 4alpha-Methylzymosterol-4-carboxylate + NADP+ <=> 3-Keto-4-methylzymosterol + NADPH + H+ + CO2 (R07494, EC 1.1.1.170). Catalysed by sterol-4alpha-carboxylate 3-dehydrogenase (decarboxylating): NSDHL (102429573).
(9) 3-Keto-4-methylzymosterol <=> 4alpha-Methylzymosterol. 3-Keto-4-methylzymosterol + NADPH + H+ <=> 4alpha-Methylzymosterol + NADP+ (R07495, EC 1.1.1.270). Catalysed by 17beta-estradiol 17-dehydrogenase / 3beta-hydroxysteroid 3-dehydrogenase: HSD17B7 (102428751).
(10) 4alpha-Methylzymosterol <=> 4alpha-Carboxy-5alpha-cholesta-8,24-dien-3beta-ol. 4alpha-Methylzymosterol + 6 Ferrocytochrome b5 + 3 Oxygen + 6 H+ <=> 4alpha-Carboxy-5alpha-cholesta-8,24-dien-3beta-ol + 6 Ferricytochrome b5 + 4 H2O (R12403, EC 1.14.18.9). Catalysed by methylsterol monooxygenase: MSMO1.
(11) 4alpha-Carboxy-5alpha-cholesta-8,24-dien-3beta-ol <=> Zymosterone. 4alpha-Carboxy-5alpha-cholesta-8,24-dien-3beta-ol + NADP+ <=> Zymosterone + NADPH + H+ + CO2 (R12404, EC 1.1.1.170). Catalysed by sterol-4alpha-carboxylate 3-dehydrogenase (decarboxylating): NSDHL.
(12) Zymosterone <=> Zymosterol. Zymosterone + NADPH + H+ <=> Zymosterol + NADP+ (R12405, EC 1.1.1.270). Catalysed by 17beta-estradiol 17-dehydrogenase / 3beta-hydroxysteroid 3-dehydrogenase: HSD17B7.
(13) Zymosterol <=> 5alpha-Cholest-8-en-3beta-ol. Zymosterol + NADPH + H+ <=> 5alpha-Cholest-8-en-3beta-ol + NADP+ (R07498, EC 1.3.1.72). Catalysed by Delta24-sterol reductase: DHCR24 (102435870).
(14) 5alpha-Cholest-8-en-3beta-ol <=> Lathosterol. Lathosterol <=> 5alpha-Cholest-8-en-3beta-ol (R03353, EC 5.3.3.5). Catalysed by cholestenol Delta-isomerase: EBP (102423304).
(15) Lathosterol <=> 7-Dehydrocholesterol. Lathosterol + 2 Ferrocytochrome b5 + Oxygen + 2 H+ <=> 7-Dehydrocholesterol + 2 Ferricytochrome b5 + 2 H2O (R07215, EC 1.14.19.20). Catalysed by Delta7-sterol 5-desaturase: SC5D (102440339).
(16) 7-Dehydrocholesterol <=> Cholesterol. Cholesterol + NAD+ <=> 7-Dehydrocholesterol + NADH + H+ (R01451, EC 1.3.1.21). Catalysed by 7-dehydrocholesterol reductase: DHCR7 (102430939). Alternatively: Cholesterol + NADP+ <=> 7-Dehydrocholesterol + NADPH + H+ (R01456, EC 1.3.1.21). Catalysed by 7-dehydrocholesterol reductase: DHCR7.

## Reaction sequence 4
(1) Dolichyl phosphate <=> N-Acetyl-D-glucosaminyldiphosphodolichol. UDP-N-acetyl-alpha-D-glucosamine + Dolichyl phosphate <=> UMP + N-Acetyl-D-glucosaminyldiphosphodolichol (R05969, EC 2.7.8.15). Catalysed by UDP-N-acetylglucosamine--dolichyl-phosphate N-acetylglucosaminephosphotransferase: DPAGT1 (102421958).
(2) N-Acetyl-D-glucosaminyldiphosphodolichol <=> N,N'-Chitobiosyldiphosphodolichol. UDP-N-acetyl-D-glucosamine + N-Acetyl-D-glucosaminyldiphosphodolichol <=> UDP + N,N'-Chitobiosyldiphosphodolichol (R05970, EC 2.4.1.141). Catalysed by beta-1,4-N-acetylglucosaminyltransferase: ALG13 (102436097); beta-1,4-N-acetylglucosaminyltransferase: ALG14 (102429186).
(3) N,N'-Chitobiosyldiphosphodolichol <=> (GlcNAc)2 (Man)1 (PP-Dol)1. GDP-D-mannose + N,N'-Chitobiosyldiphosphodolichol <=> GDP + G00003 (R05972, EC 2.4.1.142). Catalysed by beta-1,4-mannosyltransferase: ALG1 (102436563).
(4) (GlcNAc)2 (Man)1 (PP-Dol)1 <=> (GlcNAc)2 (Man)2 (PP-Dol)1. GDP-D-mannose + G00003 <=> GDP + G00004 (R05973, EC 2.4.1.132). Catalysed by alpha-1,3/alpha-1,6-mannosyltransferase: ALG2 (102432865).
(5) (GlcNAc)2 (Man)2 (PP-Dol)1 <=> (GlcNAc)2 (Man)3 (PP-Dol)1. GDP-D-mannose + G00004 <=> GDP + G00005 (R06238, EC 2.4.1.257). Catalysed by alpha-1,3/alpha-1,6-mannosyltransferase: ALG2.
(6) (GlcNAc)2 (Man)3 (PP-Dol)1 <=> (GlcNAc)2 (Man)4 (PP-Dol)1. G00005 + GDP-D-mannose <=> G10526 + GDP (R06127, EC 2.4.1.131). Catalysed by alpha-1,2-mannosyltransferase: ALG11 (102421433).
(7) (GlcNAc)2 (Man)4 (PP-Dol)1 <=> (GlcNAc)2 (Man)5 (PP-Dol)1. G10526 + GDP-D-mannose <=> G00006 + GDP (R06128, EC 2.4.1.131). Catalysed by alpha-1,2-mannosyltransferase: ALG11.
(8) (GlcNAc)2 (Man)5 (PP-Dol)1 <=> (GlcNAc)2 (Man)6 (PP-Dol)1. Dolichyl phosphate D-mannose + G00006 <=> Dolichyl phosphate + G10595 (R06258, EC 2.4.1.258). Catalysed by alpha-1,3-mannosyltransferase: ALG3 (102418421).
(9) (GlcNAc)2 (Man)6 (PP-Dol)1 <=> (GlcNAc)2 (Man)7 (PP-Dol)1. Dolichyl phosphate D-mannose + G10595 <=> Dolichyl phosphate + G10596 (R06259, EC 2.4.1.259). Catalysed by alpha-1,2-mannosyltransferase: ALG9 (102441014).
(10) (GlcNAc)2 (Man)7 (PP-Dol)1 <=> (GlcNAc)2 (Man)8 (PP-Dol)1. Dolichyl phosphate D-mannose + G10596 <=> Dolichyl phosphate + G10597 (R06260, EC 2.4.1.260). Catalysed by alpha-1,6-mannosyltransferase: ALG12 (102434071).
(11) (GlcNAc)2 (Man)8 (PP-Dol)1 <=> (GlcNAc)2 (Man)9 (PP-Dol)1. Dolichyl phosphate D-mannose + G10597 <=> Dolichyl phosphate + G00007 (R06261, EC 2.4.1.261). Catalysed by alpha-1,2-mannosyltransferase: ALG9.
(12) From the substrate of step 1: Dolichyl phosphate <=> Dolichyl beta-D-glucosyl phosphate. UDP-glucose + Dolichyl phosphate <=> UDP + Dolichyl beta-D-glucosyl phosphate (R01005, EC 2.4.1.117). Catalysed by dolichyl-phosphate beta-glucosyltransferase: ALG5 (102437155).
(13) Dolichyl beta-D-glucosyl phosphate + (GlcNAc)2 (Man)9 (PP-Dol)1 <=> (Glc)1 (GlcNAc)2 (Man)9 (PP-Dol)1. Dolichyl D-glucosyl phosphate + G00007 <=> Dolichyl phosphate + G10598 (R06262, EC 2.4.1.267). Catalysed by alpha-1,3-glucosyltransferase: ALG6 (102439749).
(14) (Glc)1 (GlcNAc)2 (Man)9 (PP-Dol)1 <=> (Glc)2 (GlcNAc)2 (Man)9 (PP-Dol)1. Dolichyl D-glucosyl phosphate + G10598 <=> Dolichyl phosphate + G10599 (R06263, EC 2.4.1.265). Catalysed by alpha-1,3-glucosyltransferase: ALG8 (102427853).
(15) (Glc)2 (GlcNAc)2 (Man)9 (PP-Dol)1 <=> (Glc)3 (GlcNAc)2 (Man)9 (PP-Dol)1. Dolichyl D-glucosyl phosphate + G10599 <=> Dolichyl phosphate + G00008 (R06264, EC 2.4.1.256). Catalysed by alpha-1,2-glucosyltransferase: ALG10 (102442124).

## Reaction sequence 5
(1) beta-D-Glucose 6-phosphate <=> D-Glucono-1,5-lactone 6-phosphate. beta-D-Glucose 6-phosphate + NADP+ <=> D-Glucono-1,5-lactone 6-phosphate + NADPH + H+ (R02736, EC 1.1.1.363, 1.1.1.49). Catalysed by glucose-6-phosphate 1-dehydrogenase: G6PD (102437266); hexose-6-phosphate dehydrogenase: H6PD (106695221). Alternatively: beta-D-Glucose 6-phosphate + NAD+ <=> D-Glucono-1,5-lactone 6-phosphate + NADH + H+ (R10907, EC 1.1.1.363). Catalysed by glucose-6-phosphate 1-dehydrogenase: G6PD.
(2) D-Glucono-1,5-lactone 6-phosphate <=> 6-Phospho-D-gluconate. D-Glucono-1,5-lactone 6-phosphate + H2O <=> 6-Phospho-D-gluconate (R02035, EC 3.1.1.31). Catalysed by 6-phosphogluconolactonase: PGLS (102431042); hexose-6-phosphate dehydrogenase: H6PD.
(3) 6-Phospho-D-gluconate <=> D-Ribulose 5-phosphate. 6-Phospho-D-gluconate + NADP+ <=> D-Ribulose 5-phosphate + CO2 + NADPH + H+ (R01528, EC 1.1.1.44). Catalysed by 6-phosphogluconate dehydrogenase: PGD (102428134). Alternatively: 6-Phospho-D-gluconate + NAD+ <=> D-Ribulose 5-phosphate + CO2 + NADH + H+ (R10221, EC 1.1.1.343). Catalysed by 6-phosphogluconate dehydrogenase: PGD.
(4) D-Ribulose 5-phosphate <=> D-Xylulose 5-phosphate (R01529, EC 5.1.3.1). Catalysed by ribulose-phosphate 3-epimerase: RPE (102434865).
(5) From the product of step 3: D-Ribulose 5-phosphate <=> D-Ribose 5-phosphate. D-Ribose 5-phosphate <=> D-Ribulose 5-phosphate (R01056, EC 5.3.1.6). Catalysed by ribose 5-phosphate isomerase A: RPIA (102432602).
(6) D-Ribose 5-phosphate + D-Xylulose 5-phosphate <=> Sedoheptulose 7-phosphate + D-Glyceraldehyde 3-phosphate. Sedoheptulose 7-phosphate + D-Glyceraldehyde 3-phosphate <=> D-Ribose 5-phosphate + D-Xylulose 5-phosphate (R01641, EC 2.2.1.1). Catalysed by transketolase: TKTL1 (102424180), TKT (102432222), TKTL2 (102433616).
(7) Sedoheptulose 7-phosphate + D-Glyceraldehyde 3-phosphate <=> D-Erythrose 4-phosphate + D-Fructose 6-phosphate (R08575, EC 2.2.1.2). Catalysed by transaldolase: TALDO1 (102427629).
(8) D-Erythrose 4-phosphate + D-Xylulose 5-phosphate <=> D-Fructose 6-phosphate + D-Glyceraldehyde 3-phosphate. D-Fructose 6-phosphate + D-Glyceraldehyde 3-phosphate <=> D-Erythrose 4-phosphate + D-Xylulose 5-phosphate (R01067, EC 2.2.1.1). Catalysed by transketolase: TKTL1, TKT, TKTL2.
(9) D-Fructose 6-phosphate <=> alpha-D-Glucose 6-phosphate. alpha-D-Glucose 6-phosphate <=> D-Fructose 6-phosphate (R13199, EC 5.3.1.9). Catalysed by glucose-6-phosphate isomerase: GPI (102439996).
(10) alpha-D-Glucose 6-phosphate <=> beta-D-Glucose 6-phosphate (R02739, EC 5.3.1.9). Catalysed by glucose-6-phosphate isomerase: GPI.

## Reaction sequence 6
(1) alpha-D-Glucose <=> alpha-D-Glucose 6-phosphate. ATP + alpha-D-Glucose <=> ADP + alpha-D-Glucose 6-phosphate (R01786, EC 2.7.1.1, 2.7.1.2). Catalysed by hexokinase: HK3 (102417861), HK2 (102425498), HKDC1 (102426995), HK1 (102441041); glucokinase: GCK (102436756). Alternatively: alpha-D-Glucose + ADP <=> alpha-D-Glucose 6-phosphate + AMP (R09085, EC 2.7.1.147). Catalysed by ADP-dependent glucokinase: ADPGK (102425644).
(2) alpha-D-Glucose 6-phosphate <=> D-Fructose 6-phosphate. Reaction R13199 (GPI), as in step 9 of reaction sequence 5.
(3) D-Fructose 6-phosphate <=> D-Fructose 1,6-bisphosphate. ATP + D-Fructose 6-phosphate <=> ADP + D-Fructose 1,6-bisphosphate (R00756, EC 2.7.1.11). Catalysed by 6-phosphofructokinase 1: PFKL (102422316), PFKP (102422671), PFKM (102427855).
(4) D-Fructose 1,6-bisphosphate <=> Glycerone phosphate + D-Glyceraldehyde 3-phosphate (R01068, EC 4.1.2.13). Catalysed by fructose-bisphosphate aldolase, class I: ALDOC (102429517), ALDOB (102432298), ALDOA (102438267).
(5) Glycerone phosphate <=> D-Glyceraldehyde 3-phosphate. D-Glyceraldehyde 3-phosphate <=> Glycerone phosphate (R01015, EC 5.3.1.1). Catalysed by triosephosphate isomerase (TIM): 102417993, TPI1 (102429649).
(6) D-Glyceraldehyde 3-phosphate <=> 3-Phospho-D-glyceroyl phosphate. D-Glyceraldehyde 3-phosphate + Orthophosphate + NAD+ <=> 3-Phospho-D-glyceroyl phosphate + NADH + H+ (R01061, EC 1.2.1.12). Catalysed by glyceraldehyde 3-phosphate dehydrogenase (phosphorylating): GAPDH (102422339), 102431087; glyceraldehyde-3-phosphate dehydrogenase (phosphorylating), spermatogenic: GAPDHS (102428411).
(7) 3-Phospho-D-glyceroyl phosphate <=> 3-Phospho-D-glycerate. ATP + 3-Phospho-D-glycerate <=> ADP + 3-Phospho-D-glyceroyl phosphate (R01512, EC 2.7.2.3). Catalysed by phosphoglycerate kinase: PGK1 (102418611), PGK2 (102424724).
(8) 3-Phospho-D-glycerate <=> 2-Phospho-D-glycerate. 2-Phospho-D-glycerate <=> 3-Phospho-D-glycerate (R01518, EC 5.4.2.11). Catalysed by 2,3-bisphosphoglycerate-dependent phosphoglycerate mutase: PGAM1 (102432217), PGAM2 (102435092); bisphosphoglycerate/phosphoglycerate mutase: BPGM (102437274).
(9) 2-Phospho-D-glycerate <=> Phosphoenolpyruvate. 2-Phospho-D-glycerate <=> Phosphoenolpyruvate + H2O (R00658, EC 4.2.1.11). Catalysed by enolase 1/2/3: ENO1 (102425624), ENO2 (102430477), 102438782, ENO3 (102441674); enolase 4: ENO4 (102437271).
(10) Phosphoenolpyruvate <=> Pyruvate. ATP + Pyruvate <=> ADP + Phosphoenolpyruvate (R00200, EC 2.7.1.40). Catalysed by pyruvate kinase: PKM (102423265); pyruvate kinase isozymes R/L: PKLR (102422910).

## Reaction sequence 7
(1) Dolichyl phosphate D-mannose + [Protein]-L-serine <=> (Man)1 (Ser/Thr)1. Dolichyl phosphate D-mannose + [Protein]-L-serine <=> Dolichyl phosphate + G13027 (R07620, EC 2.4.1.109). Catalysed by dolichyl-phosphate-mannose-protein mannosyltransferase: POMT2 (102419171), POMT1 (102432287).
(2) (Man)1 (Ser/Thr)1 <=> (GlcNAc)1 (Man)1 (Ser/Thr)1. UDP-N-acetyl-D-glucosamine + G13027 <=> UDP + G13087 (R11407, EC 2.4.1.312). Catalysed by protein O-mannose beta-1,4-N-acetylglucosaminyltransferase: POMGNT2 (102438863).
(3) (GlcNAc)1 (Man)1 (Ser/Thr)1 <=> O-mannose core M3. G13087 + UDP-N-acetyl-D-galactosamine <=> O-mannose core M3 + UDP (R12292, EC 2.4.1.313). Catalysed by beta-1,3-N-acetylgalactosaminyltransferase 2: B3GALNT2 (102422746).

This pathway is Metabolic pathways - Myotis lucifugus (little brown bat).
KEGG pathway mlf01100
Class: Pathway map
